One subsystem of PlantCoreMetabolism v1.3.0 (cropsinsilico/tissue-specific-FBA-models), a genome-scale metabolic model of an organism or community that the file does not name: 5 reactions and 24 genes.

reaction | equation | compartment | EC | gene rule | PMID
RXN-13202:carbamoyl-phosphate synthetase I | NH3 + CARBON-DIOXIDE + H2O + 0.2 aATP + 1.8 ATP -> 0.4 aADP + 2.8 H+ + Pi + 1.6 ADP + CARBAMOYL-P | plastid | 6.3.4.16 | Glyma.16G089200 or Glyma.20G057200 or Glyma.04G216000 or Glyma.06G150000 or Glyma.20G148800 or Glyma.04G171000 or Glyma.15G045100 or Glyma.05G188500 or Glyma.13G328600 | -
ORNCARBAMTRANSFER-RXN:Ornithine carbamoyltransferase | CARBAMOYL-P + L-ORNITHINE <-> H+ + Pi + L-CITRULLINE | plastid | 2.1.3.3 | Glyma.08G206400 or Glyma.04G030500 or Glyma.06G030600 | -
ARGSUCCINSYN-RXN:argininosuccinate synthetase | 0.9 ATP + L-ASPARTATE + 0.1 aATP + L-CITRULLINE -> AMP + 1.55 H+ + 0.55 PPi + 0.45 bPPI + L-ARGININO-SUCCINATE | plastid | 6.3.4.5 | Glyma.05G046900 or Glyma.06G171600 or Glyma.17G128600 or Glyma.05G046700 or Glyma.05G236000 or Glyma.08G043400 | -
ARGSUCCINLYA-RXN:Argininosuccinate lyase | L-ARGININO-SUCCINATE -> 0.07 H+ + Fumarate + 0.93 L-Arginine + 0.07 ARG | plastid | 4.3.2.1 | Glyma.04G094600 or Glyma.06G096700 | -
ARGINASE-RXN:Arginase | L-Arginine + H2O -> Urea + L-ORNITHINE | mitochondrion | 3.5.3.1 | Glyma.01G139300 or Glyma.17G131300 or Glyma.01G140200 or Glyma.03G028000 | -

Subsystem: ureacycle